NAD metabolism in Acinetobacter baumannii ZWS1122
Subsystem of AGORA2 Acinetobacter baumannii ZWS1122, a genome-scale metabolic model of Acinetobacter baumannii ZWS1122, version 2.01. It holds 19 reactions and 19 genes.

reaction | equation | compartment | EC | gene rule | PMID
ASPO1: L-aspartate oxidase | L-aspartate + Water + O2 => Hydrogen peroxide + Ammonium + Oxaloacetate | cytosol | 1.4.3.16 | B825_RS32835 | -
ASPO5: L-aspartate oxidase | L-aspartate + Fumarate => proton + Iminoaspartate + Succinate | cytosol | 1.4.3.16 | - | -
QULNS: quinolinate synthase | Dihydroxyacetone phosphate + Iminoaspartate => 2 Water + hydrogenphosphate + quinolinate(2-) | cytosol | 4.1.99.- | 1223564.3.786.peg | -
NNDPR: Nicotinate-Nucleotide Diphosphorylase (Carboxylating) | 2 proton + 5-Phospho-alpha-D-ribose 1-diphosphate + quinolinate(2-) => Carbon dioxide + Nicotinate D-ribonucleotide + Diphosphate | cytosol | 2.4.2.19 | 1223564.3.80.peg | -
NNATr: Nicotinate-Nucleotide Adenylyltransferase | ATP + proton + Nicotinate D-ribonucleotide => Deamino-NAD+ + Diphosphate | cytosol | 2.7.7.1, 2.7.7.18 | 1223564.3.2763_6.peg | -
NADS1: NAD synthase (nh3) | ATP + Deamino-NAD+ + Ammonium => AMP + proton + Nicotinamide adenine dinucleotide + Diphosphate | cytosol | 6.3.1.5, 6.3.5.1 | 1223564.3.358.peg | -
NADS2: NAD Synthase (Glutamine-Hydrolysing) | ATP + Deamino-NAD+ + L-glutamine + Water => AMP + L-glutamate + proton + Nicotinamide adenine dinucleotide + Diphosphate | cytosol | 6.3.5.1 | B825_RS21010 | -
NNDMBRT: Nicotinate-nucleotide dimethylbenzimidazole phosphoribosyltransferase | 5,6-Dimethylbenzimidazole + Nicotinate D-ribonucleotide => N1-(5-Phospho-alpha-D-ribosyl)-5,6-dimethylbenzimidazole + proton + Nicotinate | cytosol | 2.4.2.21 | B825_RS28685 | -
NAPRT: NAPRTase | proton + Nicotinate + 5-Phospho-alpha-D-ribose 1-diphosphate => Nicotinate D-ribonucleotide + Diphosphate | cytosol | 2.4.2.11 | B825_RS36710 | -
NT5C: Nicotinate D-Ribonucleotide Phosphohydrolase | Water + Nicotinate D-ribonucleotide => Nicotinate D-ribonucleoside + hydrogenphosphate | cytosol | 3.1.3.-, 3.1.3.5 | B825_RS29235 | -
NP1_r: nucleotide phosphatase | proton + Nicotinate + alpha-D-Ribose 1-phosphate <=> Nicotinate D-ribonucleoside + hydrogenphosphate | cytosol | 2.4.2.1 | B825_RS36870 | -
ASPO6: L-aspartate oxidase | L-aspartate + O2 => Hydrogen peroxide + proton + Iminoaspartate | cytosol | 1.4.3.16 | 1223564.3.2743.peg | -
NADK: NAD Kinase | ATP + Nicotinamide adenine dinucleotide => ADP + proton + Nicotinamide adenine dinucleotide phosphate | cytosol | 2.7.1.23 | B825_RS30740 | -
NADK2: NAD kinase (dTTP) | dTTP + Nicotinamide adenine dinucleotide => dTDP + proton + Nicotinamide adenine dinucleotide phosphate | cytosol | 2.7.1.23 | B825_RS30740 | -
PNP: Purine-Nucleoside Phosphorylase | hydrogenphosphate + N-Ribosylnicotinamide <=> proton + Nicotinamide + alpha-D-Ribose 1-phosphate | cytosol | 2.4.2.-, 2.4.2.1 | B825_RS36870 | -
NMNS: Nicotinamide Ribotide (NMN) Synthetase | proton + Nicotinamide + 5-Phospho-alpha-D-ribose 1-diphosphate => NMN + Diphosphate | cytosol | 2.4.2.12 | B825_RS24440 | -
NMNAT: nicotinamide-nucleotide adenylyltransferase | ATP + proton + NMN => Nicotinamide adenine dinucleotide + Diphosphate | cytosol | 2.7.7.1, 2.7.7.18 | B825_RS32930 | -
NNAM: nicotinamidase | Water + Nicotinamide => Nicotinate + Ammonium | cytosol | 3.5.1.19 | B825_RS36885 | -
THD1: NAD(P) transhydrogenase (B-specific) | Nicotinamide adenine dinucleotide + Nicotinamide adenine dinucleotide phosphate - reduced <=> Nicotinamide adenine dinucleotide - reduced + Nicotinamide adenine dinucleotide phosphate | cytosol | 1.6.1.1 | B825_RS30990 or (B825_RS22760 or B825_RS22755) or B825_RS22765 | -